P1_B3 (Mvgnu/glyclact): Murein Recycling
Organism: an organism or community that the file does not name
34 reactions and 18 genes.
The model file names no subsystems; reactions are grouped by the subsystem or pathway that their identifiers have in BiGG, VMH, KEGG or MetaCyc, so a group may be only a fragment of its pathway.

1. Murein D,D-endopeptidase (murein3px4p) (periplasm) (MDDEP2pp)
   H2O + Two disacharide linked murein units, tripeptide crosslinked tetrapeptide (A2pm->D-ala) (middle of chain) => Two linked disacharide tetrapeptide and tripeptide murein units (uncrosslinked, middle of chain)  (periplasm)
   Genes: BBFJKGGH_00430 or BBFJKGGH_03719

2. Murein lytic transglycosylase (murein4p3p) (periplasm) (MLTGY2pp)
   Two linked disacharide tetrapeptide and tripeptide murein units (uncrosslinked, middle of chain) => N-Acetyl-D-glucosamine(anhydrous)N-Acetylmuramyl-tripeptide + N-Acetyl-D-glucosamine(anhydrous)N-Acetylmuramyl-tetrapeptide  (periplasm)
   Genes: BBFJKGGH_00100

3. N-Acetyl-D-glucosamine(anhydrous)N-Acetylmuramyl-tripeptide amidase (periplasm) (AGM3PApp)
   N-Acetyl-D-glucosamine(anhydrous)N-Acetylmuramyl-tripeptide + H2O => L-alanine-D-glutamate-meso-2,6-diaminoheptanedioate + N-Acetyl-D-glucosamine(anhydrous)N-Acetylmuramic acid  (periplasm)
   Genes: BBFJKGGH_00396 or BBFJKGGH_00431

4. Tripeptide (LalaDgluMdap) transport via ABC system (periplasm) (3PEPTabcpp)
   L-alanine-D-glutamate-meso-2,6-diaminoheptanedioate [periplasm] + ATP [cytosol] + H2O [cytosol] => L-alanine-D-glutamate-meso-2,6-diaminoheptanedioate [cytosol] + ADP [cytosol] + H+ [cytosol] + Phosphate [cytosol]
   Genes: BBFJKGGH_02217 or (BBFJKGGH_00847 and BBFJKGGH_01180) or (BBFJKGGH_00070 and BBFJKGGH_00074 and BBFJKGGH_00847)

5. L-alanyl-gamma-D-glutamyl-meso-diaminopimelate hydrolase (LADGMDH)
   L-alanine-D-glutamate-meso-2,6-diaminoheptanedioate + H2O => Meso-2,6-Diaminoheptanedioate + L-alanine-D-glutamate  (cytosol)

6. L-alanyl-gamma-glutamate epimerase (ALAGLUE), EC 5.1.1.20
   L-alanine-D-glutamate <=> L-alanine-L-glutamate  (cytosol)
   Genes: BBFJKGGH_05305

7. L-alanyl-gamma-L-glutamate peptidase (LALGP), EC 3.4.13.18
   L-alanine-L-glutamate + H2O => L-Alanine + L-Glutamate  (cytosol)
   Genes: BBFJKGGH_03777

8. UDP-N-acetylmuramate:L-alanyl-gamma-D-glutamyl-meso-diaminopimelate ligase (UM3PL)
   L-alanine-D-glutamate-meso-2,6-diaminoheptanedioate + ATP + UDP-N-acetylmuramate => ADP + H+ + Phosphate + UDP-N-acetylmuramoyl-L-alanyl-D-gamma-glutamyl-meso-2,6-diaminopimelate  (cytosol)

9. N-Acetyl-D-glucosamine(anhydrous)N-Acetylmuramyl-tetrapeptide amidase (periplasm) (AGM4PApp)
   N-Acetyl-D-glucosamine(anhydrous)N-Acetylmuramyl-tetrapeptide + H2O => L-alanine-D-glutamate-meso-2,6-diaminoheptanedioate-D-alanine + N-Acetyl-D-glucosamine(anhydrous)N-Acetylmuramic acid  (periplasm)
   Genes: BBFJKGGH_00396 or BBFJKGGH_00431

10. Tetrapeptide L,D-carboxypeptidase (periplasm) (4PCPpp)
   L-alanine-D-glutamate-meso-2,6-diaminoheptanedioate-D-alanine + H2O => L-alanine-D-glutamate-meso-2,6-diaminoheptanedioate + D-Alanine  (periplasm)
   Genes: BBFJKGGH_00430

11. Tetrapeptide (LalaDgluMdapDala) transport via ABC system (periplasm) (4PEPTabcpp)
   L-alanine-D-glutamate-meso-2,6-diaminoheptanedioate-D-alanine [periplasm] + ATP [cytosol] + H2O [cytosol] => L-alanine-D-glutamate-meso-2,6-diaminoheptanedioate-D-alanine [cytosol] + ADP [cytosol] + H+ [cytosol] + Phosphate [cytosol]
   Genes: BBFJKGGH_02217 or (BBFJKGGH_00847 and BBFJKGGH_01180) or (BBFJKGGH_00070 and BBFJKGGH_00074 and BBFJKGGH_00847)

12. Tetrapeptide L,D-carboxypeptidase (4PCP)
   L-alanine-D-glutamate-meso-2,6-diaminoheptanedioate-D-alanine + H2O => L-alanine-D-glutamate-meso-2,6-diaminoheptanedioate + D-Alanine  (cytosol)
   Genes: BBFJKGGH_00845 or BBFJKGGH_02940

13. UDP-N-acetylmuramate:L-alanyl-gamma-D-glutamyl-meso-diaminopimelate-D-alanine ligase (UM4PL)
   L-alanine-D-glutamate-meso-2,6-diaminoheptanedioate-D-alanine + ATP + UDP-N-acetylmuramate => ADP + H+ + Phosphate + UDP-N-acetylmuramoyl-L-alanyl-D-gamma-glutamyl-meso-2,6-diaminopimelate-D-alanine  (cytosol)

14. UDP-N-acetylmuramoyl-L-alanyl-D-gamma-glutamyl-meso-2,6-diaminopimelate-D-alanine L,D-carboxypeptidase (UM4PCP)
   H2O + UDP-N-acetylmuramoyl-L-alanyl-D-gamma-glutamyl-meso-2,6-diaminopimelate-D-alanine => D-Alanine + UDP-N-acetylmuramoyl-L-alanyl-D-gamma-glutamyl-meso-2,6-diaminopimelate  (cytosol)
   Genes: BBFJKGGH_00845 or BBFJKGGH_02940

15. N-Acetyl-D-glucosamine(anhydrous)N-Acetylmuramyl-tetrapeptide L,D-carboxypeptidase (periplasmic) (AGM4PCPpp)
   N-Acetyl-D-glucosamine(anhydrous)N-Acetylmuramyl-tetrapeptide + H2O => D-Alanine + N-Acetyl-D-glucosamine(anhydrous)N-Acetylmuramyl-tripeptide  (periplasm)
   Genes: BBFJKGGH_00430

16. GlcNAc-anhMurNAc tetrapeptide transport in via proton symport (periplasm) (AGM4Pt2pp)
   N-Acetyl-D-glucosamine(anhydrous)N-Acetylmuramyl-tetrapeptide [periplasm] + H+ [periplasm] => N-Acetyl-D-glucosamine(anhydrous)N-Acetylmuramyl-tetrapeptide [cytosol] + H+ [cytosol]

17. N-Acetyl-D-glucosamine(anhydrous)N-Acetylmuramyl-tetrapeptide amidase (AGM4PA)
   N-Acetyl-D-glucosamine(anhydrous)N-Acetylmuramyl-tetrapeptide + H2O => L-alanine-D-glutamate-meso-2,6-diaminoheptanedioate-D-alanine + N-Acetyl-D-glucosamine(anhydrous)N-Acetylmuramic acid  (cytosol)
   Genes: BBFJKGGH_00396 or BBFJKGGH_01393

18. N-Acetyl-D-glucosamine(anhydrous)N-Acetylmuramyl beta -1,4-N-acetylglucosaminidase (AGMH)
   N-Acetyl-D-glucosamine(anhydrous)N-Acetylmuramic acid + H2O => N-Acetyl-D-glucosamine + 1,6-anhydrous-N-Acetylmuramate  (cytosol)

19. N-acetylglucosamine kinase (ACGAMK), EC 2.7.1.59
   N-Acetyl-D-glucosamine + ATP => N-Acetyl-D-glucosamine 6-phosphate + ADP + H+  (cytosol)
   Genes: BBFJKGGH_00390

20. 1,6-anhydrous-N-Acetylmuramate kinase (ANHMK)
   1,6-anhydrous-N-Acetylmuramate + ATP + H2O => N-acetylmuramate 6-phosphate + ADP + H+  (cytosol)
   Genes: BBFJKGGH_00387

21. N-Acetyl-D-glucosamine(anhydrous)N-Acetylmuramyl-tetrapeptide L,D-carboxypeptidase (AGM4PCP)
   N-Acetyl-D-glucosamine(anhydrous)N-Acetylmuramyl-tetrapeptide + H2O => D-Alanine + N-Acetyl-D-glucosamine(anhydrous)N-Acetylmuramyl-tripeptide  (cytosol)
   Genes: BBFJKGGH_00845 or BBFJKGGH_02940

22. N-Acetyl-D-glucosamine(anhydrous)N-Acetylmuramyl-tripeptide amidase (AGM3PA)
   N-Acetyl-D-glucosamine(anhydrous)N-Acetylmuramyl-tripeptide + H2O => L-alanine-D-glutamate-meso-2,6-diaminoheptanedioate + N-Acetyl-D-glucosamine(anhydrous)N-Acetylmuramic acid  (cytosol)
   Genes: BBFJKGGH_00396 or BBFJKGGH_01393

23. N-Acetyl-D-glucosamine(anhydrous)N-Acetylmuramyl-tetrapeptide beta -1,4-N-acetylglucosaminidase (AGM4PH)
   N-Acetyl-D-glucosamine(anhydrous)N-Acetylmuramyl-tetrapeptide + H2O => N-Acetyl-D-glucosamine + 1,6-anhydrous-N-Acetylmuramyl-tetrapeptide  (cytosol)

24. Anhydrous-N-Acetylmuramyl-tetrapeptide amidase (AM4PA)
   1,6-anhydrous-N-Acetylmuramyl-tetrapeptide + H2O => L-alanine-D-glutamate-meso-2,6-diaminoheptanedioate-D-alanine + 1,6-anhydrous-N-Acetylmuramate  (cytosol)
   Genes: BBFJKGGH_00396 or BBFJKGGH_01393

25. Anhydrous-N-Acetylmuramyl-tetrapeptide L,D-carboxypeptidase (AM4PCP)
   1,6-anhydrous-N-Acetylmuramyl-tetrapeptide + H2O => D-Alanine + 1,6-anhydrous-N-Acetylmuramyl-tripeptide  (cytosol)
   Genes: BBFJKGGH_00845 or BBFJKGGH_02940

26. Anhydrous-N-Acetylmuramyl-tripeptide amidase (AM3PA)
   1,6-anhydrous-N-Acetylmuramyl-tripeptide + H2O => L-alanine-D-glutamate-meso-2,6-diaminoheptanedioate + 1,6-anhydrous-N-Acetylmuramate  (cytosol)
   Genes: BBFJKGGH_00396 or BBFJKGGH_01393

27. Murein D,D-endopeptidase (murein5px4p) (periplasm) (MDDEP3pp)
   H2O + Two disacharide linked murein units, pentapeptide crosslinked tetrapeptide (A2pm->D-ala) (middle of chain) => Two linked disacharide pentapeptide and tetrapeptide murein units (uncrosslinked, middle of chain)  (periplasm)
   Genes: BBFJKGGH_00430 or BBFJKGGH_03719

28. Murein D,D-endopeptidase (murein4px4px4p) (periplasm) (MDDEP4pp)
   H2O + Three disacharide linked murein units (tetrapeptide crosslinked tetrapeptide (A2pm->D-ala) & tetrapeptide corsslinked tetrapeptide (A2pm->D-ala)) (middle of chain) => Three disacharide linked murein units (tetrapeptide crosslinked tetrapeptide (A2pm->D-ala), one uncrosslinked tetrapaptide) (middle of chain)  (periplasm)
   Genes: BBFJKGGH_00430 or BBFJKGGH_03719

29. Murein lytic transglycosylase (murein4px4p4p) (periplasm) (MLTGY4pp)
   Three disacharide linked murein units (tetrapeptide crosslinked tetrapeptide (A2pm->D-ala), one uncrosslinked tetrapaptide) (middle of chain) => N-Acetyl-D-glucosamine(anhydrous)N-Acetylmuramyl-tetrapeptide + Two disacharide linked murein units, tetrapeptide corsslinked tetrapeptide (A2pm->D-ala) (middle of chain)  (periplasm)
   Genes: BBFJKGGH_00100

30. Murein D,D-endopeptidase (murein4px4p) (periplasm) (MDDEP1pp)
   H2O + Two disacharide linked murein units, tetrapeptide corsslinked tetrapeptide (A2pm->D-ala) (middle of chain) => Two linked disacharide tetrapeptide murein units (uncrosslinked, middle of chain)  (periplasm)
   Genes: BBFJKGGH_00430 or BBFJKGGH_03719

31. Murein lytic transglycosylase (murein4p4p) (periplasm) (MLTGY1pp)
   Two linked disacharide tetrapeptide murein units (uncrosslinked, middle of chain) => 2 N-Acetyl-D-glucosamine(anhydrous)N-Acetylmuramyl-tetrapeptide  (periplasm)
   Genes: BBFJKGGH_00100

32. Murein L,D-endopeptidase (murein3px3p) (periplasm) (MLDEP1pp)
   H2O + Two disacharide linked murein units, tripeptide crosslinked tripeptide (A2pm->A2pm) (middle of chain) => Two linked disacharide tripeptide murein units (uncrosslinked, middle of chain)  (periplasm)
   Genes: BBFJKGGH_03719 or BBFJKGGH_04160

33. Murein lytic transglycosylase (murein3p3p) (periplasm) (MLTGY3pp)
   Two linked disacharide tripeptide murein units (uncrosslinked, middle of chain) => 2 N-Acetyl-D-glucosamine(anhydrous)N-Acetylmuramyl-tripeptide  (periplasm)
   Genes: BBFJKGGH_00100

34. Murein L,D-endopeptidase (murein5px3p) (periplasm) (MLDEP2pp)
   H2O + Two disacharide linked murein units, pentapeptide corsslinked tripeptide (A2pm->A2pm) (middle of chain) => Two linked disacharide pentapeptide and tripeptide murein units (uncrosslinked, middle of chain)  (periplasm)
   Genes: BBFJKGGH_03719 or BBFJKGGH_04160

Genes: BBFJKGGH_02217, BBFJKGGH_00847, BBFJKGGH_01180, BBFJKGGH_00070, BBFJKGGH_00074, BBFJKGGH_00845, BBFJKGGH_02940, BBFJKGGH_00430, BBFJKGGH_00390, BBFJKGGH_00396, BBFJKGGH_01393, BBFJKGGH_00431, BBFJKGGH_05305, BBFJKGGH_00387, BBFJKGGH_03777, BBFJKGGH_03719, BBFJKGGH_04160, BBFJKGGH_00100